Glycerophospholipid metabolism in Salmonella enterica subsp enterica serovar Enteritidis str 648902 6 8 (part 2 of 2)
Subsystem of AGORA2 Salmonella enterica subsp enterica serovar Enteritidis str 648902 6 8, a genome-scale metabolic model of Salmonella enterica subsp enterica serovar Enteritidis str 648902 6 8, version 2.01. It holds 180 reactions and 65 genes.

reaction | equation | compartment | EC | gene rule | PMID
PGPPI15: isopentadecanoyl-Phosphatidylglycerophosphate phosphohydrolase | Water + Phosphatidylglycerophosphate (13-methyltetradecanoyl, iso-C15) → Phosphatidylglycerol (13-methyltetradecanoyl, iso-C15) + hydrogenphosphate | cytosol | 3.1.3.27 | (WP_000154063.1 or SEEE0268_RS32760) or (WP_000948651.1 or SEEE0268_RS40220) | -
PGSAI16: isohexadecanoyl-CDPdiacylglycerolsn-glycerol-3-phosphate 3-phosphatidyltransferase | CDP-1,2-diisohexadecanoylglycerol (14-methyl-pentadecanoyl, iso-C16) + Glycerol 3-phosphate → CMP + proton + Phosphatidylglycerophosphate (14-methylpentadecanoyl, iso-C16) | cytosol | 2.7.8.5 | WP_001160192.1 or SEEE0268_RS29610 | -
PGPPI16: isohexadecanoyl-Phosphatidylglycerophosphate phosphohydrolase | Water + Phosphatidylglycerophosphate (14-methylpentadecanoyl, iso-C16) → Phosphatidylglycerol (14-methylpentadecanoyl, iso-C16) + hydrogenphosphate | cytosol | 3.1.3.27 | (WP_000154063.1 or SEEE0268_RS32760) or (SEEE0268_RS40220 or WP_000948651.1) | -
PSSAI17: isoheptadecanoyl-CDPdiacylglycerol-serine O-phosphatidyltransferase | CDP-1,2-diisoheptadecanoylglycerol (15-methyl-hexadecanoyl, iso-C17) + L-serine → CMP + proton + Phosphatidylserine (15-methyl-hexadecanoyl, iso-C17) | cytosol | 2.7.8.8 | - | -
PSDI17: isoheptadecanoyl-phosphatidylserine decarboxylase | proton + Phosphatidylserine (15-methyl-hexadecanoyl, iso-C17) → Carbon dioxide + Phosphatidylethanolamine (15-methyl-hexadecanoyl, iso-C17) | cytosol | 4.1.1.65 | SEEE0268_RS45795 | -
ALAAH: N-Acyl-L-amino-acid amidohydrolase | N-Acyl-L-amino acid + Water ⇌ R total + proton + L-2-Amino acid | cytosol | - | WP_001277825.1 | -
CHCOAL: 6-carboxyhexanoate-CoA ligase | ATP + Coenzyme A + Pimelate → AMP + Pimeloyl-CoA + Diphosphate | cytosol | 6.2.1.14 | - | -
DAGK120: diacylglycerol kinase (n-C12:0) | 1,2-Diacyl-sn-glycerol (didodecanoyl, n-C12:0) + ATP → ADP + proton + 1,2-didodecanoyl-sn-glycerol 3-phosphate | cytosol | 2.7.1.107 | SEEE0268_RS46325 or WP_000002900.1 | -
DASYN120: CDP-diacylglycerol synthetase (n-C12:0) | CTP + proton + 1,2-didodecanoyl-sn-glycerol 3-phosphate → CDP-1,2-didodecanoylglycerol + Diphosphate | cytosol | 2.7.7.41 | WP_000922422.1 or SEEE0268_RS35280 | -
CDAPPA120: CDP-Diacylglycerol pyrophostatase (n-C12:0) | CDP-1,2-didodecanoylglycerol + Water → CMP + 2 proton + 1,2-didodecanoyl-sn-glycerol 3-phosphate | cytosol | 3.6.1.26 | SEEE0268_RS33835 or WP_000750762.1 | -
DAGK140: diacylglycerol kinase (n-C14:0) | 1,2-Diacyl-sn-glycerol (ditetradecanoyl, n-C14:0) + ATP → ADP + proton + 1,2-ditetradecanoyl-sn-glycerol 3-phosphate | cytosol | 2.7.1.107 | SEEE0268_RS46325 or WP_000002900.1 | -
DASYN140: CDP-diacylglycerol synthetase (n-C14:0) | CTP + proton + 1,2-ditetradecanoyl-sn-glycerol 3-phosphate → CDP-1,2-ditetradecanoylglycerol + Diphosphate | cytosol | 2.7.7.41 | WP_000922422.1 or SEEE0268_RS35280 | -
CDAPPA140: CDP-Diacylglycerol pyrophostatase (n-C14:0) | CDP-1,2-ditetradecanoylglycerol + Water → CMP + 2 proton + 1,2-ditetradecanoyl-sn-glycerol 3-phosphate | cytosol | 3.6.1.26 | WP_000750762.1 or SEEE0268_RS33835 | -
DAGK141: diacylglycerol kinase (n-C14:1) | 1,2-Diacyl-sn-glycerol (ditetradec-7-enoyl, n-C14:1) + ATP → ADP + proton + 1,2-ditetradec-7-enoyl-sn-glycerol 3-phosphate | cytosol | 2.7.1.107 | SEEE0268_RS46325 or WP_000002900.1 | -
DASYN141: CDP-diacylglycerol synthetase (n-C14:1) | CTP + proton + 1,2-ditetradec-7-enoyl-sn-glycerol 3-phosphate → CDP-1,2-ditetradec-7-enoylglycerol + Diphosphate | cytosol | 2.7.7.41 | WP_000922422.1 or SEEE0268_RS35280 | -
CDAPPA141: CDP-Diacylglycerol pyrophostatase (n-C14:1) | CDP-1,2-ditetradec-7-enoylglycerol + Water → CMP + 2 proton + 1,2-ditetradec-7-enoyl-sn-glycerol 3-phosphate | cytosol | 3.6.1.26 | WP_000750762.1 or SEEE0268_RS33835 | -
DAGK160: diacylglycerol kinase (n-C16:0) | 1,2-Diacyl-sn-glycerol (dihexadecanoyl, n-C16:0) + ATP → ADP + proton + 1,2-dihexadecanoyl-sn-glycerol 3-phosphate | cytosol | 2.7.1.107 | WP_000002900.1 or SEEE0268_RS46325 | -
DASYN160: CDP-diacylglycerol synthetase (n-C16:0) | CTP + proton + 1,2-dihexadecanoyl-sn-glycerol 3-phosphate → CDP-1,2-dihexadecanoylglycerol + Diphosphate | cytosol | 2.7.7.41 | SEEE0268_RS35280 or WP_000922422.1 | -
CDAPPA160: CDP-Diacylglycerol pyrophostatase (n-C16:0) | CDP-1,2-dihexadecanoylglycerol + Water → CMP + 2 proton + 1,2-dihexadecanoyl-sn-glycerol 3-phosphate | cytosol | 3.6.1.26 | SEEE0268_RS33835 or WP_000750762.1 | -
DAGK161: diacylglycerol kinase (n-C16:1) | 1,2-Diacyl-sn-glycerol (dihexadec-9-enoyl, n-C16:1) + ATP → ADP + proton + 1,2-dihexadec-9-enoyl-sn-glycerol 3-phosphate | cytosol | 2.7.1.107 | WP_000002900.1 or SEEE0268_RS46325 | -
DASYN161: CDP-diacylglycerol synthetase (n-C16:1) | CTP + proton + 1,2-dihexadec-9-enoyl-sn-glycerol 3-phosphate → CDP-1,2-dihexadec-9-enoylglycerol + Diphosphate | cytosol | 2.7.7.41 | SEEE0268_RS35280 or WP_000922422.1 | -
CDAPPA161: CDP-Diacylglycerol pyrophostatase (n-C16:1) | CDP-1,2-dihexadec-9-enoylglycerol + Water → CMP + 2 proton + 1,2-dihexadec-9-enoyl-sn-glycerol 3-phosphate | cytosol | 3.6.1.26 | WP_000750762.1 or SEEE0268_RS33835 | -
DAGK180: diacylglycerol kinase (n-C18:0) | 1,2-Diacyl-sn-glycerol (dioctadecanoyl, n-C18:0) + ATP → ADP + proton + 1,2-dioctadecanoyl-sn-glycerol 3-phosphate | cytosol | 2.7.1.107 | SEEE0268_RS46325 or WP_000002900.1 | -
DAGK181: diacylglycerol kinase (n-C18:1) | 1,2-Diacyl-sn-glycerol (dioctadec-11-enoyl, n-C18:1) + ATP → ADP + proton + 1,2-dioctadec-11-enoyl-sn-glycerol 3-phosphate | cytosol | 2.7.1.107 | SEEE0268_RS46325 or WP_000002900.1 | -
DASYN181: CDP-diacylglycerol synthetase (n-C18:1) | CTP + proton + 1,2-dioctadec-11-enoyl-sn-glycerol 3-phosphate → CDP-1,2-dioctadec-11-enoylglycerol + Diphosphate | cytosol | 2.7.7.41 | SEEE0268_RS35280 or WP_000922422.1 | -
CDAPPA181: CDP-Diacylglycerol pyrophostatase (n-C18:1) | CDP-1,2-dioctadec-11-enoylglycerol + Water → CMP + 2 proton + 1,2-dioctadec-11-enoyl-sn-glycerol 3-phosphate | cytosol | 3.6.1.26 | WP_000750762.1 or SEEE0268_RS33835 | -
EPCTX: Ethanolamine-Phosphate Cytidylyltransferase | (2-Aminoethyl)phosphonate + CTP + proton → CMP-2-aminoethylphosphonate + Diphosphate | cytosol | 2.7.7.14 | SEEE0268_RS31705 | -
GPDDA1: Glycerophosphodiester Phosphodiesterase (Glycerophosphocholine) | sn-Glycero-3-phosphocholine + Water → Choline + Glycerol 3-phosphate + proton | cytosol | 3.1.4.2, 3.1.4.46 | (SEEE0268_RS41985 or WP_000858952.1 or WP_000073555.1) or SEEE0268_RS27865 | -
CHOLDH: Choline dehydrogenase (NADP) | Choline + Nicotinamide adenine dinucleotide phosphate ⇌ betaine aldehyde + proton + Nicotinamide adenine dinucleotide phosphate - reduced | cytosol | - | SEEE0268_RS45220 or WP_000864924.1 or WP_000152558.1 or SEEE0268_RS39415 or SEEE0268_RS40405 or WP_000645184.1 | -
HMR_0634: Phosphatidylcholine:Sterol O-Acyltransferase | cholesterol + Phosphatidylcholine → lysophosphatidylcholine + cholesterol ester | cytosol | 2.3.1.43 | SEEE0268_RS41155 or WP_000118943.1 | -
LPCHOL23AM: Lysolecithin 2,3-acylmutase | 2-Acyl-Sn-Glycero-3-Phosphocholine ⇌ lysophosphatidylcholine | cytosol | - | WP_000071169.1 or SEEE0268_RS35725 | -
IAHDGK: anteisoheptadecanoyl-Diacylglycerol kinase | 1,2-Dianteisoheptadecanoyl-sn-glycerol + ATP → ADP + proton + 1,2-dianteisoheptadecanoyl-sn-glycerol 3-phosphate (14-methyl-hexadecanoyl, anteiso-C17) | cytosol | 2.7.1.107 | SEEE0268_RS46325 or WP_000002900.1 | -
IAPDGK: anteisopentadecanoyl-Diacylglycerol kinase | 1,2-Dianteisopentadecanoyl-sn-glycerol + ATP → ADP + proton + 1,2-dianteisopentadecanoyl-sn-glycerol 3-phosphate (12-methyl-tetradecanoyl, anteiso-C15) | cytosol | 2.7.1.107 | WP_000002900.1 or SEEE0268_RS46325 | -
DASYNAI15: anteisopentadecanoyl-phosphatidate cytidylyltransferase | CTP + proton + 1,2-dianteisopentadecanoyl-sn-glycerol 3-phosphate (12-methyl-tetradecanoyl, anteiso-C15) → CDP-1,2-dianteisopentadecanoylglycerol (12-methyl-tetradecanoyl, anteiso-C15) + Diphosphate | cytosol | 2.7.7.41 | SEEE0268_RS35280 or WP_000922422.1 | -
IHDGK: isoheptadecanoyl-Diacylglycerol kinase | 1,2-Diisoheptadecanoyl-sn-glycerol + ATP → ADP + proton + 1,2-diisoheptadecanoyl-sn-glycerol 3-phosphate (15-methyl-hexadecanoyl, iso-C17) | cytosol | 2.7.1.107 | SEEE0268_RS46325 or WP_000002900.1 | -
IHXDGK: isohexadecanoyl-Diacylglycerol kinase | 1,2-Diisohexadecanoyl-sn-glycerol + ATP → ADP + proton + 1,2-diisohexadecanoyl-sn-glycerol 3-phosphate (14-methyl-pentadecanoyl, iso-C16) | cytosol | 2.7.1.107 | SEEE0268_RS46325 or WP_000002900.1 | -
DASYNI16: isohexadecanoyl-phosphatidate cytidylyltransferase | CTP + proton + 1,2-diisohexadecanoyl-sn-glycerol 3-phosphate (14-methyl-pentadecanoyl, iso-C16) → CDP-1,2-diisohexadecanoylglycerol (14-methyl-pentadecanoyl, iso-C16) + Diphosphate | cytosol | 2.7.7.41 | WP_000922422.1 or SEEE0268_RS35280 | -
IPDGK: isopentadecanoyl-Diacylglycerol kinase | 1,2-Diisopentadecanoyl-sn-glycerol + ATP → ADP + proton + 1,2-diisopentadecanoyl-sn-glycerol 3-phosphate (13-methyl-tetradecanoyl, iso-C15) | cytosol | 2.7.1.107 | SEEE0268_RS46325 or WP_000002900.1 | -
DASYNI15: isopentadecanoyl-phosphatidate cytidylyltransferase | CTP + proton + 1,2-diisopentadecanoyl-sn-glycerol 3-phosphate (13-methyl-tetradecanoyl, iso-C15) → CDP-1,2-diisopentadecanoylglycerol (13-methyl-tetradecanoyl, iso-C15) + Diphosphate | cytosol | 2.7.7.41 | WP_000922422.1 or SEEE0268_RS35280 | -
ITDGK: isotetradecanoyl-Diacylglycerol kinase | 1,2-Diisotetradecanoyl-sn-glycerol + ATP → ADP + proton + 1,2-diisotetradecanoyl-sn-glycerol 3-phosphate (12-methyl-tridecanoyl, iso-C14) | cytosol | 2.7.1.107 | WP_000002900.1 or SEEE0268_RS46325 | -
DASYNI14: isotetradecanoyl-phosphatidate cytidylyltransferase | CTP + proton + 1,2-diisotetradecanoyl-sn-glycerol 3-phosphate (12-methyl-tridecanoyl, iso-C14) → CDP-1,2-diisotetradecanoylglycerol (12-methyl-tridecanoyl, iso-C14) + Diphosphate | cytosol | 2.7.7.41 | SEEE0268_RS35280 or WP_000922422.1 | -
LPLIPAL1E120: Lysophospholipase L1 (2-acylglycerophosphoethanolamine, n-C12:0) | 1-Acyl-sn-glycero-3-phosphoethanolamine (n-C12:0) + Water → laurate + sn-Glycero-3-phosphoethanolamine + proton | cytosol | 3.1.1.5 | SEEE0268_RS26005 or WP_000487682.1 | -
GPDDA2: Glycerophosphodiester phosphodiesterase (Glycerophosphoethanolamine) | sn-Glycero-3-phosphoethanolamine + Water → Ethanolamine + Glycerol 3-phosphate + proton | cytosol | 3.1.4.46 | (WP_000073555.1 or SEEE0268_RS41985 or WP_000858952.1) or SEEE0268_RS27865 | -
LPLIPAL1E140: Lysophospholipase L1 (2-acylglycerophosphoethanolamine, n-C14:0) | 1-Acyl-sn-glycero-3-phosphoethanolamine (n-C14:0) + Water → sn-Glycero-3-phosphoethanolamine + proton + tetradecanoate (n-C14:0) | cytosol | 3.1.1.5 | SEEE0268_RS26005 or WP_000487682.1 | -
LPLIPAL1E141: Lysophospholipase L1 (2-acylglycerophosphoethanolamine, n-C14:1) | 1-Acyl-sn-glycero-3-phosphoethanolamine (n-C14:1) + Water → sn-Glycero-3-phosphoethanolamine + proton + tetradecenoate (n-C14:1) | cytosol | 3.1.1.5 | WP_000487682.1 or SEEE0268_RS26005 | -
LPLIPAL1E160: Lysophospholipase L1 (2-acylglycerophosphoethanolamine, n-C16:0) | 1-Acyl-sn-glycero-3-phosphoethanolamine (n-C16:0) + Water → sn-Glycero-3-phosphoethanolamine + proton + Hexadecanoate (n-C16:0) | cytosol | 3.1.1.5 | WP_000487682.1 or SEEE0268_RS26005 | -
LPLIPAL1E161: Lysophospholipase L1 (2-acylglycerophosphoethanolamine, n-C16:1) | 1-Acyl-sn-glycero-3-phosphoethanolamine (n-C16:1) + Water → sn-Glycero-3-phosphoethanolamine + proton + Hexadecenoate (n-C16:1) | cytosol | 3.1.1.5 | SEEE0268_RS26005 or WP_000487682.1 | -
LPLIPAL1E180: Lysophospholipase L1 (2-acylglycerophosphoethanolamine, n-C18:0) | 1-Acyl-sn-glycero-3-phosphoethanolamine (n-C18:0) + Water → sn-Glycero-3-phosphoethanolamine + proton + octadecanoate (n-C18:0) | cytosol | 3.1.1.5 | WP_000487682.1 or SEEE0268_RS26005 | -
LPLIPAL1E181: Lysophospholipase L1 (2-acylglycerophosphoethanolamine, n-C18:1) | 1-Acyl-sn-glycero-3-phosphoethanolamine (n-C18:1) + Water → sn-Glycero-3-phosphoethanolamine + proton + octadecenoate (n-C18:1) | cytosol | 3.1.1.5 | WP_000487682.1 or SEEE0268_RS26005 | -
LPLIPAL1G120: Lysophospholipase L1 (2-acylglycerophosphoglycerol, n-C12:0) | 1-Acyl-sn-glycero-3-phosphoglycerol (n-C12:0) + Water → laurate + Glycerophosphoglycerol + proton | cytosol | 3.1.1.5 | WP_000487682.1 or SEEE0268_RS26005 | -
GPDDA4: Glycerophosphodiester phosphodiesterase (Glycerophosphoglycerol) | Glycerophosphoglycerol + Water → Glycerol 3-phosphate + Glycerol + proton | cytosol | 3.1.4.46 | (WP_000073555.1 or WP_000858952.1 or SEEE0268_RS41985) or SEEE0268_RS27865 | -
LPLIPAL1G140: Lysophospholipase L1 (2-acylglycerophosphoglycerol, n-C14:0) | 1-Acyl-sn-glycero-3-phosphoglycerol (n-C14:0) + Water → Glycerophosphoglycerol + proton + tetradecanoate (n-C14:0) | cytosol | 3.1.1.5 | SEEE0268_RS26005 or WP_000487682.1 | -
LPLIPAL1G141: Lysophospholipase L1 (2-acylglycerophosphoglycerol, n-C14:1) | 1-Acyl-sn-glycero-3-phosphoglycerol (n-C14:1) + Water → Glycerophosphoglycerol + proton + tetradecenoate (n-C14:1) | cytosol | 3.1.1.5 | SEEE0268_RS26005 or WP_000487682.1 | -
LPLIPAL1G160: Lysophospholipase L1 (2-acylglycerophosphoglycerol, n-C16:0) | 1-Acyl-sn-glycero-3-phosphoglycerol (n-C16:0) + Water → Glycerophosphoglycerol + proton + Hexadecanoate (n-C16:0) | cytosol | 3.1.1.5 | SEEE0268_RS26005 or WP_000487682.1 | -
LPLIPAL1G161: Lysophospholipase L1 (2-acylglycerophosphoglycerol, n-C16:1) | 1-Acyl-sn-glycero-3-phosphoglycerol (n-C16:1) + Water → Glycerophosphoglycerol + proton + Hexadecenoate (n-C16:1) | cytosol | 3.1.1.5 | SEEE0268_RS26005 or WP_000487682.1 | -
LPLIPAL1G180: Lysophospholipase L1 (2-acylglycerophosphoglycerol, n-C18:0) | 1-Acyl-sn-glycero-3-phosphoglycerol (n-C18:0) + Water → Glycerophosphoglycerol + proton + octadecanoate (n-C18:0) | cytosol | 3.1.1.5 | SEEE0268_RS26005 or WP_000487682.1 | -
LPLIPAL1G181: Lysophospholipase L1 (2-acylglycerophosphoglycerol, n-C18:1) | 1-Acyl-sn-glycero-3-phosphoglycerol (n-C18:1) + Water → Glycerophosphoglycerol + proton + octadecenoate (n-C18:1) | cytosol | 3.1.1.5 | SEEE0268_RS26005 or WP_000487682.1 | -
LPLIPAL2A120: Lysophospholipase L2 (2-acylglycerophosphotidate, n-C12:0) | 2-dodecanoyl-sn-glycerol 3-phosphate + Water → laurate + Glycerol 3-phosphate + 2 proton | cytosol | 3.1.1.5 | WP_000487682.1 or SEEE0268_RS26005 | -
LPLIPAL2A140: Lysophospholipase L2 (2-acylglycerophosphotidate, n-C14:0) | 2-tetradecanoyl-sn-glycerol 3-phosphate + Water → Glycerol 3-phosphate + 2 proton + tetradecanoate (n-C14:0) | cytosol | 3.1.1.5 | WP_000487682.1 or SEEE0268_RS26005 | -
LPLIPAL2A141: Lysophospholipase L2 (2-acylglycerophosphotidate, n-C14:1) | 2-tetradec-7-enoyl-sn-glycerol 3-phosphate + Water → Glycerol 3-phosphate + 2 proton + tetradecenoate (n-C14:1) | cytosol | 3.1.1.5 | WP_000487682.1 or SEEE0268_RS26005 | -
LPLIPAL2A160: Lysophospholipase L2 (2-acylglycerophosphotidate, n-C16:0) | 2-hexadecanoyl-sn-glycerol 3-phosphate + Water → Glycerol 3-phosphate + 2 proton + Hexadecanoate (n-C16:0) | cytosol | 3.1.1.5 | SEEE0268_RS26005 or WP_000487682.1 | -
LPLIPAL2A161: Lysophospholipase L2 (2-acylglycerophosphotidate, n-C16:1) | 2-hexadec-9-enoyl-sn-glycerol 3-phosphate + Water → Glycerol 3-phosphate + 2 proton + Hexadecenoate (n-C16:1) | cytosol | 3.1.1.5 | WP_000487682.1 or SEEE0268_RS26005 | -
LPLIPAL2A180: Lysophospholipase L2 (2-acylglycerophosphotidate, n-C18:0) | 2-octadecanoyl-sn-glycerol 3-phosphate + Water → Glycerol 3-phosphate + 2 proton + octadecanoate (n-C18:0) | cytosol | 3.1.1.5 | SEEE0268_RS26005 or WP_000487682.1 | -
LPLIPAL2A181: Lysophospholipase L2 (2-acylglycerophosphotidate, n-C18:1) | 2-octadec-11-enoyl-sn-glycerol 3-phosphate + Water → Glycerol 3-phosphate + 2 proton + octadecenoate (n-C18:1) | cytosol | 3.1.1.5 | SEEE0268_RS26005 or WP_000487682.1 | -
LPLIPAL2E120: Lysophospholipase L2 (2-acylglycerophosphoethanolamine, n-C12:0) | 2-Acyl-sn-glycero-3-phosphoethanolamine (n-C12:0) + Water → laurate + sn-Glycero-3-phosphoethanolamine + proton | cytosol | 3.1.1.5 | SEEE0268_RS26005 or WP_000487682.1 | -
LPLIPAL2E140: Lysophospholipase L2 (2-acylglycerophosphoethanolamine, n-C14:0) | 2-Acyl-sn-glycero-3-phosphoethanolamine (n-C14:0) + Water → sn-Glycero-3-phosphoethanolamine + proton + tetradecanoate (n-C14:0) | cytosol | 3.1.1.5 | WP_000487682.1 or SEEE0268_RS26005 | -
LPLIPAL2E141: Lysophospholipase L2 (2-acylglycerophosphoethanolamine, n-C14:1) | 2-Acyl-sn-glycero-3-phosphoethanolamine (n-C14:1) + Water → sn-Glycero-3-phosphoethanolamine + proton + tetradecenoate (n-C14:1) | cytosol | 3.1.1.5 | WP_000487682.1 or SEEE0268_RS26005 | -
LPLIPAL2E160: Lysophospholipase L2 (2-acylglycerophosphoethanolamine, n-C16:0) | 2-Acyl-sn-glycero-3-phosphoethanolamine (n-C16:0) + Water → sn-Glycero-3-phosphoethanolamine + proton + Hexadecanoate (n-C16:0) | cytosol | 3.1.1.5 | SEEE0268_RS26005 or WP_000487682.1 | -
LPLIPAL2E161: Lysophospholipase L2 (2-acylglycerophosphoethanolamine, n-C16:1) | 2-Acyl-sn-glycero-3-phosphoethanolamine (n-C16:1) + Water → sn-Glycero-3-phosphoethanolamine + proton + Hexadecenoate (n-C16:1) | cytosol | 3.1.1.5 | SEEE0268_RS26005 or WP_000487682.1 | -
LPLIPAL2E180: Lysophospholipase L2 (2-acylglycerophosphoethanolamine, n-C18:0) | 2-Acyl-sn-glycero-3-phosphoethanolamine (n-C18:0) + Water → sn-Glycero-3-phosphoethanolamine + proton + octadecanoate (n-C18:0) | cytosol | 3.1.1.5 | SEEE0268_RS26005 or WP_000487682.1 | -
LPLIPAL2E181: Lysophospholipase L2 (2-acylglycerophosphoethanolamine, n-C18:1) | 2-Acyl-sn-glycero-3-phosphoethanolamine (n-C18:1) + Water → sn-Glycero-3-phosphoethanolamine + proton + octadecenoate (n-C18:1) | cytosol | 3.1.1.5 | WP_000487682.1 or SEEE0268_RS26005 | -
LPLIPAL2G120: Lysophospholipase L2 (2-acylglycerophosphoglycerol, n-C12:0) | 2-Acyl-sn-glycero-3-phosphoglycerol (n-C12:0) + Water → laurate + Glycerophosphoglycerol + proton | cytosol | 3.1.1.5 | SEEE0268_RS26005 or WP_000487682.1 | -
LPLIPAL2G140: Lysophospholipase L2 (2-acylglycerophosphoglycerol, n-C14:0) | 2-Acyl-sn-glycero-3-phosphoglycerol (n-C14:0) + Water → Glycerophosphoglycerol + proton + tetradecanoate (n-C14:0) | cytosol | 3.1.1.5 | WP_000487682.1 or SEEE0268_RS26005 | -
LPLIPAL2G141: Lysophospholipase L2 (2-acylglycerophosphoglycerol, n-C14:1) | 2-Acyl-sn-glycero-3-phosphoglycerol (n-C14:1) + Water → Glycerophosphoglycerol + proton + tetradecenoate (n-C14:1) | cytosol | 3.1.1.5 | SEEE0268_RS26005 or WP_000487682.1 | -
LPLIPAL2G160: Lysophospholipase L2 (2-acylglycerophosphoglycerol, n-C16:0) | 2-Acyl-sn-glycero-3-phosphoglycerol (n-C16:0) + Water → Glycerophosphoglycerol + proton + Hexadecanoate (n-C16:0) | cytosol | 3.1.1.5 | SEEE0268_RS26005 or WP_000487682.1 | -
LPLIPAL2G161: Lysophospholipase L2 (2-acylglycerophosphoglycerol, n-C16:1) | 2-Acyl-sn-glycero-3-phosphoglycerol (n-C16:1) + Water → Glycerophosphoglycerol + proton + Hexadecenoate (n-C16:1) | cytosol | 3.1.1.5 | SEEE0268_RS26005 or WP_000487682.1 | -
LPLIPAL2G180: Lysophospholipase L2 (2-acylglycerophosphoglycerol, n-C18:0) | 2-Acyl-sn-glycero-3-phosphoglycerol (n-C18:0) + Water → Glycerophosphoglycerol + proton + octadecanoate (n-C18:0) | cytosol | 3.1.1.5 | SEEE0268_RS26005 or WP_000487682.1 | -
LPLIPAL2G181: Lysophospholipase L2 (2-acylglycerophosphoglycerol, n-C18:1) | 2-Acyl-sn-glycero-3-phosphoglycerol (n-C18:1) + Water → Glycerophosphoglycerol + proton + octadecenoate (n-C18:1) | cytosol | 3.1.1.5 | WP_000487682.1 or SEEE0268_RS26005 | -
PSD120: Phosphatidylserine decarboxylase (n-C12:0) | proton + phosphatidylserine (didodecanoyl, n-C12:0) → Carbon dioxide + phosphatidylethanolamine (didodecanoyl, n-C12:0) | cytosol | 4.1.1.65 | SEEE0268_RS45795 | -
PSD140: Phosphatidylserine decarboxylase (n-C14:0) | proton + phosphatidylserine (ditetradecanoyl, n-C14:0) → Carbon dioxide + phosphatidylethanolamine (ditetradecanoyl, n-C14:0) | cytosol | 4.1.1.65 | SEEE0268_RS45795 | -
PSD141: Phosphatidylserine decarboxylase (n-C14:1) | proton + phosphatidylserine (ditetradec-7-enoyl, n-C14:1) → Carbon dioxide + phosphatidylethanolamine (ditetradec-7-enoyl, n-C14:1) | cytosol | 4.1.1.65 | SEEE0268_RS45795 | -
PSD160: Phosphatidylserine decarboxylase (n-C16:0) | proton + phosphatidylserine (dihexadecanoyl, n-C16:0) → Carbon dioxide + phosphatidylethanolamine (dihexadecanoyl, n-C16:0) | cytosol | 4.1.1.65 | SEEE0268_RS45795 | -
PSD161: Phosphatidylserine decarboxylase (n-C16:1) | proton + phosphatidylserine (dihexadec-9-enoyl, n-C16:1) → Carbon dioxide + phosphatidylethanolamine (dihexadec-9enoyl, n-C16:1) | cytosol | 4.1.1.65 | SEEE0268_RS45795 | -
PSD181: Phosphatidylserine decarboxylase (n-C18:1) | proton + phosphatidylserine (dioctadec-11-enoyl, n-C18:1) → Carbon dioxide + phosphatidylethanolamine (dioctadec-11-enoyl, n-C18:1) | cytosol | 4.1.1.65 | SEEE0268_RS45795 | -
PSDAI15: anteisopentadecanoyl-phosphatidylserine decarboxylase | proton + Phosphatidylserine (12-methyl-tetradecanoyl, anteiso-C15) → Carbon dioxide + Phosphatidylethanolamine (12-methyl-tetradecanoyl, anteiso-C15) | cytosol | 4.1.1.65 | SEEE0268_RS45795 | -
PSDI14: isotetradecanoyl-phosphatidylserine decarboxylase | proton + Phosphatidylserine (12-methyl-tridecanoyl, iso-C14) → Carbon dioxide + Phosphatidylethanolamine (12-methyl-tridecanoyl, iso-C14) | cytosol | 4.1.1.65 | SEEE0268_RS45795 | -
PSDI15: isopentadecanoyl-phosphatidylserine decarboxylase | proton + Phosphatidylserine (13-methyl-tetradecanoyl, iso-C15) → Carbon dioxide + Phosphatidylethanolamine (13-methyl-tetradecanoyl, iso-C15) | cytosol | 4.1.1.65 | SEEE0268_RS45795 | -
PSDI16: isohexadecanoyl-phosphatidylserine decarboxylase | proton + Phosphatidylserine (14-methyl-pentadecanoyl, iso-C16) → Carbon dioxide + Phosphatidylethanolamine (14-methyl-pentadecanoyl, iso-C16) | cytosol | 4.1.1.65 | SEEE0268_RS45795 | -
SERPEAPH: Serine-phosphoethanolamine ethanolaminephosphohydrolase | Water + Serine phosphoethanolamine ⇌ O-phosphonatoethanaminium(1-) + proton + L-serine | cytosol | - | SEEE0268_RS36245 | -
PETHCT: Phosphoethanolamine Cytidyltransferase | CTP + O-phosphonatoethanaminium(1-) + proton → CDP-ethanolamine(1-) + Diphosphate | cytosol | 2.7.7.14 | SEEE0268_RS31705 | -
AGLPET: Alkyl Acylglycerol Phosphoethanolamine Transferase | 1-alkyl 2-acylglycerol + CDP-ethanolamine(1-) + proton → 1-alkyl 2-acylglycerol 3-phosphoethanolamine + CMP + Water | cytosol | - | SEEE0268_RS34780 or WP_000964141.1 | -
r0480: S-Adenosyl-L-Methionine:Ethanolamine-Phosphate N-Methyltransferase | S-Adenosyl-L-methionine + O-phosphonatoethanaminium(1-) ⇌ N-methylethanolaminium phosphate(1-) + S-Adenosyl-L-homocysteine + proton | cytosol | 2.1.1.103 | WP_000138962.1 | -
MEAPCT: CTP:N-methylethanolamine-phosphate cytidylyltransferase | N-methylethanolaminium phosphate(1-) + CTP + proton ⇌ CDP-N-methylethanolamine + Diphosphate | cytosol | - | SEEE0268_RS37525 or WP_000741653.1 | -